One subsystem of EMBL GEMs Corynebacterium halotolerans 307 CHAL, a genome-scale metabolic model of Corynebacterium halotolerans 307 CHAL: 25 reactions and 17 genes.
The model file names no subsystems; reactions are grouped by the subsystem or pathway that their identifiers have in BiGG, VMH, KEGG or MetaCyc, so a group may be only a fragment of its pathway.

1. Acetylornithine deacetylase, EC 3.5.1.16
   N2-Acetyl-L-ornithine + H2O -> Acetate + Ornithine  (cytosol)

2. Ornithine carbamoyltransferase, EC 2.1.3.3
   Carbamoyl phosphate + Ornithine <-> L-Citrulline + H+ + Phosphate  (cytosol)
   Genes: WP_048744262.1

3. Argininosuccinate synthase, EC 6.3.4.5
   L-Aspartate + ATP + L-Citrulline -> AMP + N(omega)-(L-Arginino)succinate + H+ + Diphosphate  (cytosol)
   Genes: WP_048744258.1

4. Argininosuccinate lyase, EC 4.3.2.1
   N(omega)-(L-Arginino)succinate <-> L-Arginine + Fumarate  (cytosol)
   Genes: WP_048744256.1

5. Ornithine cyclodeaminase, EC 4.3.1.12
   Ornithine -> Ammonium + L-Proline  (cytosol)
   Genes: WP_048739721.1

6. Proline dehydrogenase, EC 1.5.99.8
   Flavin adenine dinucleotide oxidized + L-Proline -> 1-Pyrroline-5-carboxylate + Flavin adenine dinucleotide reduced + H+  (cytosol)
   Genes: WP_065421509.1

7. 1-pyrroline-5-carboxylate dehydrogenase, EC 1.5.1.12
   1-Pyrroline-5-carboxylate + 2 H2O + Nicotinamide adenine dinucleotide -> L-Glutamate + H+ + Nicotinamide adenine dinucleotide - reduced  (cytosol)
   Genes: WP_065421509.1

8. N-acetylglutamate synthase, EC 2.3.1.1
   Acetyl-CoA + L-Glutamate -> N-Acetyl-L-glutamate + Coenzyme A + H+  (cytosol)
   Genes: WP_048744347.1

9. Acetylglutamate kinase, EC 2.7.2.8
   N-Acetyl-L-glutamate + ATP -> N-Acetyl-L-glutamyl 5-phosphate + ADP  (cytosol)

10. N-acetyl-g-glutamyl-phosphate reductase, EC 1.2.1.38
   N-Acetyl-L-glutamate 5-semialdehyde + Nicotinamide adenine dinucleotide phosphate + Phosphate <-> N-Acetyl-L-glutamyl 5-phosphate + H+ + Nicotinamide adenine dinucleotide phosphate - reduced  (cytosol)
   Genes: WP_082144619.1

11. Acetylornithine transaminase, EC 2.6.1.11
   N2-Acetyl-L-ornithine + 2-Oxoglutarate <-> N-Acetyl-L-glutamate 5-semialdehyde + L-Glutamate  (cytosol)
   Genes: WP_048744263.1

12. Glutamate 5-kinase, EC 2.7.2.11
   ATP + L-Glutamate -> ADP + L-Glutamate 5-phosphate  (cytosol)
   Genes: WP_048739423.1

13. Glutamate-5-semialdehyde dehydrogenase, EC 1.2.1.41
   L-Glutamate 5-phosphate + H+ + Nicotinamide adenine dinucleotide phosphate - reduced -> L-Glutamate 5-semialdehyde + Nicotinamide adenine dinucleotide phosphate + Phosphate  (cytosol)
   Genes: WP_048739424.1

14. L-glutamate 5-semialdehyde dehydratase (spontaneous)
   L-Glutamate 5-semialdehyde -> 1-Pyrroline-5-carboxylate + H+ + H2O  (cytosol)
   Genes: none (spontaneous)

15. Pyrroline-5-carboxylate reductase, EC 1.5.1.2
   1-Pyrroline-5-carboxylate + 2 H+ + Nicotinamide adenine dinucleotide phosphate - reduced -> Nicotinamide adenine dinucleotide phosphate + L-Proline  (cytosol)
   Genes: WP_048739989.1

16. Pyrroline-5-carboxylate reductase(nadh), EC 1.5.99.8
   1-Pyrroline-5-carboxylate + 2 H+ + Nicotinamide adenine dinucleotide - reduced -> Nicotinamide adenine dinucleotide + L-Proline  (cytosol)
   Genes: WP_048739989.1

17. Glutamate 5 semialdehyde dehydrogenase, EC 1.2.1.41
   L-Glutamate 5-phosphate + H+ + Nicotinamide adenine dinucleotide - reduced -> L-Glutamate 5-semialdehyde + Nicotinamide adenine dinucleotide + Phosphate  (cytosol)
   Genes: WP_048739424.1

18. Adenosylmethionine decarboxylase, EC 4.1.1.50
   S-Adenosyl-L-methionine + H+ -> S-Adenosylmethioninamine + CO2  (cytosol)

19. Spermidine synthase, EC 2.5.1.16
   S-Adenosylmethioninamine + Putrescine -> 5-Methylthioadenosine + H+ + Spermidine  (cytosol)
   Genes: WP_048744048.1

20. Methylthioadenosine nucleosidase, EC 3.2.2.9
   5-Methylthioadenosine + H2O -> 5-Methylthio-D-ribose + Adenine  (cytosol)

21. Carbamoyl-phosphate synthase (glutamine-hydrolysing), EC 6.3.5.5
   2 ATP + L-Glutamine + H2O + Bicarbonate -> 2 ADP + Carbamoyl phosphate + L-Glutamate + 2 H+ + Phosphate  (cytosol)
   Genes: WP_048743721.1 or WP_082144565.1

22. Putrescine Transaminase, EC 2.6.1.82
   2-Oxoglutarate + Putrescine -> 4-Aminobutanal + L-Glutamate  (cytosol)

23. Aminobutyraldehyde dehydrogenase, EC 1.2.1.3
   4-Aminobutanal + H2O + Nicotinamide adenine dinucleotide -> 4-Aminobutanoate + 2 H+ + Nicotinamide adenine dinucleotide - reduced  (cytosol)
   Genes: WP_048741781.1

24. Succinate-semialdehyde dehydrogenase (NAD), EC 1.2.1.24
   H2O + Nicotinamide adenine dinucleotide + Succinic semialdehyde -> 2 H+ + Nicotinamide adenine dinucleotide - reduced + Succinate  (cytosol)
   Genes: WP_048741781.1 or WP_082144298.1

25. Succinate-semialdehyde dehydrogenase (NADP), EC 1.2.1.79
   H2O + Nicotinamide adenine dinucleotide phosphate + Succinic semialdehyde -> 2 H+ + Nicotinamide adenine dinucleotide phosphate - reduced + Succinate  (cytosol)
   Genes: WP_048741379.1 or WP_048741781.1 or WP_082144298.1

Genes: WP_048741781.1, WP_048744347.1, WP_048744263.1, WP_082144619.1, WP_048744256.1, WP_048744258.1, WP_048743721.1, WP_082144565.1, WP_048739424.1, WP_048739423.1, WP_048744262.1, WP_048739721.1, WP_065421509.1, WP_048739989.1, WP_048744048.1, WP_082144298.1, WP_048741379.1

Subsystem: Arginine and proline metabolism